Lipopolysaccharide Biosynthesis / Recycling in Escherichia coli (genome 562.63894)
Subsystem of BiGGr 562_63894, a genome-scale metabolic model of Escherichia coli (genome 562.63894). It holds 22 reactions and 25 genes.
The model file names no subsystems; reactions are grouped by the subsystem or pathway that their identifiers have in BiGG, VMH, KEGG or MetaCyc, so a group may be only a fragment of its pathway.

- ATP(4-) + 2,3,2',3'-tetrakis(3-hydroxytetradecanoyl)-alpha-D-glucosaminyl-1,6-beta-D-glucosamine 1-phosphate(2-) -> ADP(3-) + hydron + lipid IVA(4-) in the cytosol. Tetraacyldisaccharide 4'kinase (EC 2.7.1.130), encoded by PGOJNJHH_00957. Rhea 20700.
- ATP(4-) + D-glycero-beta-D-manno-heptose 1-phosphate(2-) + hydron -> ADP-D-glycero-beta-D-manno-heptose(2-) + diphosphate(3-) in the cytosol. D-glycero-D-manno-hepose 1-phosphate adenyltransferase (EC 2.7.7.70), encoded by PGOJNJHH_05956. Rhea 27465.
- ADP-D-glycero-beta-D-manno-heptose(2-) -> ADP-L-glycero-beta-D-manno-heptose(2-) in the cytosol. ADP-D-glycero-D-manno-heptose epimerase (EC 5.1.3.20), encoded by PGOJNJHH_04975. Rhea 17577.
- ADP-L-glycero-beta-D-manno-heptose(2-) + (Kdo)2-lipid A(6-) (E. coli) -> ADP(3-) + hydron + heptosyl-(KDO)2-lipid A(6-) in the cytosol. heptosyltransferase I (LPS core synthesis) (EC 2.4), encoded by PGOJNJHH_04977. Rhea 28402.
- CMP-3-deoxy-beta-D-manno-octulosonate(2-) + lipid IVA(4-) -> cytidine 5'-monophosphate(2-) + hydron + (KDO)-lipid IVA(5-) in the cytosol. 3-deoxy-D-manno-octulosonic acid transferase (EC 2.4.99.12), encoded by PGOJNJHH_03985. Rhea 28066.
- CMP-3-deoxy-beta-D-manno-octulosonate(2-) + (KDO)-lipid IVA(5-) -> cytidine 5'-monophosphate(2-) + hydron + (KDO)2-lipid IVA(6-) in the cytosol. 3-deoxy-D-manno-octulosonic acid transferase (EC 2.4.99.13), encoded by PGOJNJHH_03985. Rhea 28062.
- sedoheptulose 7-phosphate(2-) -> D-glycero-D-manno-heptose 7-phosphate(2-) in the cytosol. sedoheptulose 7-phosphate isomerase (EC 5.3.1.28), encoded by PGOJNJHH_00222.
- ATP(4-) + D-glycero-D-manno-heptose 7-phosphate(2-) -> ADP(3-) + D-glycero-beta-D-manno-heptose 1,7-bisphosphate(4-) + hydron in the cytosol. D-glycero-D-manno-heptose 7-phosphate kinase, encoded by PGOJNJHH_05956.
- D-glycero-beta-D-manno-heptose 1,7-bisphosphate(4-) + H2O -> D-glycero-beta-D-manno-heptose 1-phosphate(2-) + phosphate in the cytosol. D-glycero-D-manno-heptose 1,7-bisphosphate phosphatase, encoded by PGOJNJHH_00201. Rhea 28518.
- aldehydo-D-arabinose 5-phosphate(2-) + H2O + phosphonatoenolpyruvate -> 3-deoxy-alpha-D-manno-2-octulosonate-8-phosphate(3-) + phosphate in the cytosol. 3-deoxy -D-manno-octulosonic -acid 8-phosphate synthase (EC 2.5.1.55), encoded by PGOJNJHH_01304. Rhea 14053.
- H2O + 3-deoxy-alpha-D-manno-2-octulosonate-8-phosphate(3-) -> 3-deoxy-alpha-D-manno-oct-2-ulosonate + phosphate in the cytosol. 3-deoxy-manno-octulosonate-8-phosphatase (EC 3.1.3.45), encoded by PGOJNJHH_03562. Rhea 11500.
- CTP(4-) + 3-deoxy-alpha-D-manno-oct-2-ulosonate -> CMP-3-deoxy-beta-D-manno-octulosonate(2-) + diphosphate(3-) in the cytosol. 3-deoxy-manno-octulosonate cytidylyltransferase (EC 2.7.7.38), encoded by PGOJNJHH_05443 and PGOJNJHH_05683 and PGOJNJHH_05837. Rhea 23448.
- H2O + UDP-3-O-[(3R)-3-hydroxytetradecanoyl]-N-acetylglucosamine(2-) -> acetate + UDP-3-O-[(3R)-3-hydroxytetradecanoyl]-alpha-D-glucosamine(1-) in the cytosol. UDP-3-O-acetylglucosamine deacetylase (EC 3.5.1.108), encoded by PGOJNJHH_00113. Rhea 25209.
- ATP(4-) [cytosol] + H2O [cytosol] + (Kdo)2-lipid A(6-) (E. coli) [cytosol] -> ADP(3-) [cytosol] + hydron [cytosol] + (Kdo)2-lipid A(6-) (E. coli) [periplasm] + phosphate [cytosol]. lipid A transport via ABC system (periplasm), encoded by PGOJNJHH_00956.
- ATP(4-) [cytosol] + H2O [cytosol] + (Kdo)2-lipid A(6-) (E. coli) [periplasm] -> ADP(3-) [cytosol] + hydron [cytosol] + (Kdo)2-lipid A(6-) (E. coli) [extracellular space] + phosphate [cytosol]. lipid A transport via ABC system (periplasm to extracellular), encoded by PGOJNJHH_05587 and PGOJNJHH_05586 and PGOJNJHH_03563 and PGOJNJHH_03565 and PGOJNJHH_03564 and PGOJNJHH_00073 and PGOJNJHH_00637.
- alpha-D-FucNAc4-(1->4)-beta-D-ManNAcA-(1->4)-D-GlcNAc-undecaprenyl diphosphate(3-) [cytosol] -> alpha-D-FucNAc4-(1->4)-beta-D-ManNAcA-(1->4)-D-GlcNAc-undecaprenyl diphosphate(3-) [periplasm]. enterobacterial common antigen transferase (flippase, cytoplasm to periplasm), encoded by PGOJNJHH_04115.
- NAD(1-) + UDP-alpha-D-glucuronate(3-) -> CO2 + NADH(2-) + UDP-beta-L-threo-pentopyranos-4-ulose(2-) in the cytosol. UDP-glucuronate C-4'' decarboxylase (EC 1.1.1.305), encoded by PGOJNJHH_02423. Rhea 24702.
- L-glutamate(1-) + UDP-beta-L-threo-pentopyranos-4-ulose(2-) <-> 2-oxoglutarate(2-) + UDP-4-amino-4-deoxy-beta-L-arabinopyranose(1-) in the cytosol. UDP-4''-ketopentose:UDP-4-amino-4-deoxy-L-arabinose aminotransferase (EC 2.6.1.87), encoded by PGOJNJHH_02420. Rhea 24710.
- (6R)-10-formyltetrahydrofolate(2-) + UDP-4-amino-4-deoxy-beta-L-arabinopyranose(1-) -> hydron + (6S)-5,6,7,8-tetrahydrofolate(2-) + UDP-4-deoxy-4-formamido-beta-L-arabinopyranose(2-) in the cytosol. UDP-L-Ara4N formyltransferase (EC 2.1.2.13), encoded by PGOJNJHH_02423. Rhea 24706.
- ditrans,polycis-undecaprenyl phosphate(2-) [periplasm] -> ditrans,polycis-undecaprenyl phosphate(2-) [cytosol]. undecaprenyl phosphate transport (cytoplasm to periplasm), no gene assigned.
- ATP(4-) [cytosol] + H2O [cytosol] + (KDO)2-lipid IVA(6-) [periplasm] -> ADP(3-) [cytosol] + hydron [cytosol] + (KDO)2-lipid IVA(6-) [extracellular space] + phosphate [cytosol]. KDO(2)-lipid IV A transport via ABC system (periplasm to extracellular), encoded by PGOJNJHH_05587 and PGOJNJHH_05586 and PGOJNJHH_03563 and PGOJNJHH_03565 and PGOJNJHH_03564 and PGOJNJHH_00073 and PGOJNJHH_00637.
- 3-hydroxybenzoyl-CoA(4-) + H2O -> 3-hydroxybenzoic acid + coenzyme A(4-) in the cytosol. 3-hydroxybenzoyl-CoA thioesterase, encoded by PGOJNJHH_00592.

Genes: PGOJNJHH_03985, PGOJNJHH_00957, PGOJNJHH_05443, PGOJNJHH_05683, PGOJNJHH_05837, PGOJNJHH_00201, PGOJNJHH_00222, PGOJNJHH_04975, PGOJNJHH_05956, PGOJNJHH_01304, PGOJNJHH_03562, PGOJNJHH_00113, PGOJNJHH_00956, PGOJNJHH_04115, PGOJNJHH_02423, PGOJNJHH_02420, PGOJNJHH_04977, PGOJNJHH_05587, PGOJNJHH_05586, PGOJNJHH_03563, PGOJNJHH_03565, PGOJNJHH_03564, PGOJNJHH_00073, PGOJNJHH_00637, PGOJNJHH_00592